Methionine and cysteine metabolism in an organism or community that the file does not name
Subsystem of MegaModel for ASV00899;seqs=17749;samples=236 from 1 members (ModelSEED/MicrobiomeNotebooks), a genome-scale metabolic model of an organism or community that the file does not name. It holds 5 reactions and 6 genes.
The model file names no subsystems; reactions are grouped by the subsystem or pathway that their identifiers have in BiGG, VMH, KEGG or MetaCyc, so a group may be only a fragment of its pathway.

reaction | equation | compartment | EC | gene rule | PMID
Adenosylhomocysteinase | S-Adenosyl-L-homocysteine + H2O ⇌ L-homocysteine + Adenosine | cytosol | 3.3.1.1 | g.209880.CDS.213 or g.209880.CDS.392 | -
3-Mercaptolactate:NAD+ Oxidoreductase | 3-Mercaptolactate + NAD+ ⇌ 3-mercaptopyruvate + H+ + NADH | cytosol | 1.1.1.27 | g.209880.CDS.250 | -
L-methionine-S-oxide reductase, reversible | L-Methionine Sulfoxide + Reduced thioredoxin ⇌ H2O + L-methionine + Oxidized thioredoxin | cytosol | 1.8.4.13, 1.8.4.14 | g.209880.CDS.206 | -
cysteine synthase (Thiosulfate) | O-Acetyl-L-serine + Reduced thioredoxin + thiosulfate(2-) ⇌ Acetate + L-cysteine + H+ + Sulfite + Oxidized thioredoxin | cytosol | 2.5.1.47 | g.209880.CDS.306 | -
Serine acetyltransferase (EC 2.3.1.30) | Acetyl-CoA + L-serine → O-Acetyl-L-serine + CoA | cytosol | 2.3.1.30 | g.209880.CDS.1280 | -